Butanoate metabolism in Escherichia coli PA35
Subsystem of AGORA2 Escherichia coli PA35, a genome-scale metabolic model of Escherichia coli PA35, version 2.01. It holds 8 reactions and 7 genes.

1. (S)-3-Hydroxybutanoyl-coa[c] 3-epimerase (3HBCOAE), EC 5.1.2.3
   (S)-3-hydroxybutanoyl-CoA(4-) <-> (R)-3-hydroxybutanoyl-CoA(4-)  (cytosol)
   Genes: BC24_RS02055 or BC24_RS09600

2. Acetyl-CoA:acetoacetyl-CoA transferase, reversible (ACACCTr), EC 2.8.3.8
   Acetoacetyl-CoA + Acetate <-> Acetoacetate + Acetyl-CoA  (cytosol)
   Genes: BC24_RS13125 and BC24_RS13125

3. Acetyl-CoA:butyrate-CoA transferase, reversible (BUTCTr), EC 2.8.3.8
   Acetate + Butanoyl-CoA <-> Acetyl-CoA + Butyrate  (cytosol)
   Genes: BC24_RS13125 and BC24_RS13125

4. glutaryl-CoA dehydrogenase (GLUTCOADH2), EC 1.3.8.6
   FAD + glutaryl-CoA(5-) + H+ -> crotonoyl-CoA(4-) + CO2 + FADH2  (cytosol)

5. acyl-CoA dehydrogenase (butanoyl-CoA) (ACOAD1), EC 1.3.8.1
   crotonoyl-CoA(4-) + H+ + NADH <-> Butanoyl-CoA + NAD+  (cytosol)
   Genes: BC24_RS21350

6. malate decarboxylating oxidoreductase (decarboxylating) (MALDDH), EC 1.1.1.83
   D-Malate + NAD+ -> CO2 + NADH + Pyruvate  (cytosol)
   Genes: BC24_RS12550 and BC24_RS12550

7. succinate-semialdehyde dehydrogenase (NAD), reversible (SSALxr), EC 1.2.1.16, 1.2.1.24
   H2O + NAD+ + Succinic semialdehyde <-> 2 H+ + NADH + Succinate  (cytosol)
   Genes: BC24_RS14010

8. succinate-semialdehyde dehydrogenase (NADP), reversible (SSALyr), EC 1.2.1.16
   H2O + NADP+ + Succinic semialdehyde <-> 2 H+ + NADPH + Succinate  (cytosol)
   Genes: BC24_RS07940

Genes: BC24_RS02055, BC24_RS09600, BC24_RS13125, BC24_RS21350, BC24_RS12550, BC24_RS14010, BC24_RS07940